Valine, leucine and isoleucine biosynthesis in Roseburia intestinalis M50/1
Subsystem of Path2Models BMID000000142617, a genome-scale metabolic model of Roseburia intestinalis M50/1. It holds 24 reactions and 12 genes.
The model assigns no subsystems; reactions are grouped by the KEGG pathway of their KEGG reaction, so a group may be only a fragment of its pathway. Arrows are two-way because the pipeline did not curate directions.

- H2O + citraconate(2-) ⇌ D-erythro-3-methylmalate(2-) in the intracellular. R03898 (EC 4.2.1.35), encoded by ROI_24340 or ROI_24350.
- NADH(2-) + CO(2) + 2-oxobutanoate ⇌ D-erythro-3-methylmalate(2-) + NAD(+) in the intracellular. (2R,3S)-3-methylmalate:NAD+ oxidoreductase (EC 1.1.1.85, 1.1.1.n5), encoded by ROI_13100.
- H(+) + NADH(2-) + (2S)-2-isopropyl-3-oxosuccinate(2-) ⇌ NAD(+) + (2R,3S)-3-isopropylmalate(2-) in the intracellular. 3-Isopropylmalate:NAD+ oxidoreductase (EC 1.1.1.85), encoded by ROI_13100.
- (2R,3S)-3-isopropylmalate(2-) ⇌ 2-isopropylmaleate(2-) + H2O in the intracellular. 3-Isopropylmalate hydro-lyase (EC 4.2.1.33), encoded by ROI_24340 or ROI_24350.
- (2S)-2-isopropylmalate(2-) ⇌ 2-isopropylmaleate(2-) + H2O in the intracellular. 2-Isopropylmalate hydro-lyase (EC 4.2.1.33), encoded by ROI_24340 or ROI_24350.
- H(+) + NADH(2-) + NH4(+) + 4-methyl-2-oxopentanoate ⇌ L-leucine zwitterion + H2O + NAD(+) in the intracellular. L-leucine:NAD+ oxidoreductase (deaminating) (EC 1.4.1.9), encoded by ROI_00500.
- 4-methyl-2-oxopentanoate + L-glutamate ⇌ L-leucine zwitterion + 2-oxoglutarate in the intracellular. L-Leucine:2-oxoglutarate aminotransferase (EC 2.6.1.42, 2.6.1.6, 2.6.1.67), encoded by ROI_00500.
- 3-methyl-2-oxobutanoate + L-glutamate ⇌ L-valine zwitterion + 2-oxoglutarate in the intracellular. L-Valine:2-oxoglutarate aminotransferase (EC 2.6.1.42, 2.6.1.6), encoded by ROI_00500.
- 2-oxoglutarate + L-isoleucine zwitterion ⇌ (S)-3-methyl-2-oxovalerate + L-glutamate in the intracellular. L-Isoleucine:2-oxoglutarate aminotransferase (EC 2.6.1.42, 2.6.1.67), encoded by ROI_00500.
- H2O + (S)-3-methyl-2-oxovalerate ⇌ (2R,3R)-2,3-dihydroxy-3-methylpentanoate in the intracellular. (R)-2,3-Dihydroxy-3-methylpentanoate hydro-lyase (EC 4.2.1.9), encoded by ROI_06880 or ROI_13120.
- H(+) + (R)-3-hydroxy-3-methyl-2-oxopentanoate + NADPH ⇌ (2R,3R)-2,3-dihydroxy-3-methylpentanoate + NADP(+) in the intracellular. (R)-2,3-Dihydroxy-3-methylpentanoate:NADP+ oxidoreductase (isomerizing) (EC 1.1.1.86), encoded by ROI_24390.
- H(+) + 3-hydroxy-3-methyl-2-oxobutanoate + NADPH ⇌ NADP(+) + 2,3-dihydroxy-3-methylbutanoate in the intracellular. (R)-2,3-Dihydroxy-3-methylbutanoate:NADP+ oxidoreductase (isomerizing) (EC 1.1.1.86), encoded by ROI_24390.
- 2,3-dihydroxy-3-methylbutanoate ⇌ H2O + 3-methyl-2-oxobutanoate in the intracellular. 2,3-Dihydroxy-3-methylbutanoate hydro-lyase (EC 4.2.1.9), encoded by ROI_06880 or ROI_13120.
- H2O + acetyl-CoA(4-) + 3-methyl-2-oxobutanoate ⇌ H(+) + CoA + (2S)-2-isopropylmalate(2-) in the intracellular. acetyl-CoA:3-methyl-2-oxobutanoate C-acetyltransferase (thioester-hydrolysing, carboxymethyl-forming) (EC 2.3.3.13, 4.1.3.12), encoded by ROI_02210.
- 3-methyl-2-oxobutanoate + L-alanine zwitterion ⇌ L-valine zwitterion + pyruvate in the intracellular. L-Valine:pyruvate aminotransferase (EC 2.6.1.66), encoded by ROI_00500.
- H(+) + 2-oxobutanoate + pyruvate ⇌ (S)-2-hydroxy-2-ethyl-3-oxobutanoate + CO(2) in the intracellular. pyruvate:2-oxobutanoate acetaldehydetransferase (decarboxylating) (EC 2.2.1.6, 4.1.3.18), encoded by ROI_13130 or ROI_24400 or ROI_35410.
- (S)-2-hydroxy-2-ethyl-3-oxobutanoate ⇌ (R)-3-hydroxy-3-methyl-2-oxopentanoate in the intracellular. (S)-2-Aceto-2-hydroxybutanoate:NADP+ oxidoreductase (isomerizing) (EC 1.1.1.86, 5.4.99.3), encoded by ROI_24390.
- H(+) + 2 pyruvate ⇌ CO(2) + 2-acetyllactate in the intracellular. pyruvate:pyruvate acetaldehydetransferase (decarboxylating) (EC 2.2.1.6, 4.1.3.18), encoded by ROI_13130 or ROI_24400 or ROI_35410.
- 3-hydroxy-3-methyl-2-oxobutanoate ⇌ 2-acetyllactate in the intracellular. 2-Acetolactate methylmutase (EC 1.1.1.86, 5.4.99.3), encoded by ROI_24390.
- H(+) + (2S)-2-isopropyl-3-oxosuccinate(2-) ⇌ CO(2) + 4-methyl-2-oxopentanoate in the intracellular. R01652 (EC 1.1.1.85), encoded by ROI_13100.
- H(+) + NADH(2-) + NH4(+) + 3-methyl-2-oxobutanoate ⇌ L-valine zwitterion + H2O + NAD(+) in the intracellular. L-Valine:NAD+ oxidoreductase(deaminating) (EC 1.4.1.23, 1.4.1.9), encoded by ROI_00500.
- H2O + L-isoleucine zwitterion + NAD(+) ⇌ H(+) + NADH(2-) + NH4(+) + (S)-3-methyl-2-oxovalerate in the intracellular. L-Isoleucine:NAD+ oxidoreductase(deaminating) (EC 1.4.1.9), encoded by ROI_00500.
- NH4(+) + 2-oxobutanoate ⇌ L-threonine zwitterion in the intracellular. L-threonine ammonia-lyase (2-oxobutanoate-forming) (EC 4.3.1.19), encoded by ROI_10560.
- H2O + citraconate(2-) ⇌ D-citramalate(2-) in the intracellular. (R)-2-Methylmalate hydro-lyase (EC 4.2.1.35), encoded by ROI_24340 or ROI_24350.

Genes: ROI_10560, ROI_00500, ROI_24340, ROI_24350, ROI_13100, ROI_24390, ROI_02210, ROI_06880, ROI_13120, ROI_13130, ROI_24400, ROI_35410